One subsystem of 450.90 (emmamglass/PATHGENN), a genome-scale metabolic model of Legionella longbeachae: 5 reactions and 4 genes.
The model file names no subsystems; reactions are grouped by the subsystem or pathway that their identifiers have in BiGG, VMH, KEGG or MetaCyc, so a group may be only a fragment of its pathway.
Gene identifiers with a prefix, such as llo:LLO_1072, appear to be sequence matches in KEGG and can belong to other species.

reaction | equation | compartment | EC | gene rule | PMID
Acetoacetate:CoA ligase (AMP-forming) | Acetoacetate + ATP + CoA -> PPi + AMP + H+ + Acetoacetyl-CoA | cytosol | 6.2.1.16 | llo:LLO_1072 | -
(S,S)-Butane-2,3-diol:NAD+ oxidoreductase | (S,S)-2,3-Butanediol + NAD <-> NADH + H+ + ACTN | cytosol | 1.1.1.76 | rid:RIdsm_05009 or hezz:EO776_08395 | -
Acetoin:NAD+ oxidoreductase | ACTN + NAD <-> DTYL + NADH + H+ | cytosol | 1.1.1.-, 1.1.1.304, 1.1.1.5 | rid:RIdsm_05009 or hezz:EO776_08395 | -
(R)-Acetoin:NAD+ oxidoreductase | (-)-acetoin + NAD <-> NADH + H+ + DTYL | cytosol | 1.1.1.303 | magq:MGMAQ_3692 | -
(R,R)-Butane-2,3-diol:NAD+ oxidoreductase | BDOH + NAD <-> NADH + H+ + ACTN | cytosol | 1.1.1.4 | magq:MGMAQ_3692 | -

Subsystem: Butanoate metabolism